One subsystem of 658659.0 (lanl/friendlyNets), a genome-scale metabolic model of Erysipelotrichaceae bacterium 3_1_53: 6 reactions and 7 genes.
The model file names no subsystems; reactions are grouped by the subsystem or pathway that their identifiers have in BiGG, VMH, KEGG or MetaCyc, so a group may be only a fragment of its pathway.

1. L-ribulose-5-phosphate 4-epimerase, EC 5.1.3.4
   L-ribulose-5-phosphate ⇌ D-Xylulose5-phosphate  (cytosol)
   Genes: EFP63010.1 or EFP61301.1 or EFP63038.1

2. D-xylose aldose-ketose-isomerase, EC 5.3.1.5
   Xylose ⇌ D-Lyxulose  (cytosol)
   Genes: EFP62823.1

3. ATP:D-xylulose 5-phosphotransferase, EC 2.7.1.17
   D-Lyxulose + ATP → D-Xylulose5-phosphate + ADP + H+  (cytosol)
   Genes: EFP62824.1

4. D-altronate hydro-lyase (2-dehydro-3-deoxy-D-gluconate-forming), EC 4.2.1.7
   D-Altronate → H2O + 2-keto-3-deoxygluconate  (cytosol)
   Genes: EFP61214.1

5. 2-Dehydro-3-deoxy-D-gluconate:NAD+ 5-oxidoreductase, EC 1.1.1.125, 1.1.1.127
   2-keto-3-deoxygluconate + NAD ⇌ 2,5-Diketo-3-deoxy-D-gluconate + NADH + H+  (cytosol)
   Genes: EFP63075.1

6. UTP:alpha-D-glucose-1-phosphate uridylyltransferase, EC 2.7.7.9
   UTP + Glucose-1-phosphate → PPi + UDP-glucose  (cytosol)

Genes: EFP62824.1, EFP63010.1, EFP61301.1, EFP63038.1, EFP62823.1, EFP63075.1, EFP61214.1

Subsystem: Pentose and glucuronate interconversions